# Methylphosphonate Degradation I (SMP0349091, PW354867)

Organism: Escherichia coli O157:H7 str. EC4115
Category: Metabolite Pathway / Metabolic
Propagated by homology from SMP0002077

## Description
The pathway of methylphosphonate degradation starts with methylphosphonate being degrade by an ATP driven methylphosphonate degradation complex resulting in a alpha-D-ribose-1-methylphosphonate-5-triphosphate. This compound in turn is degraded by a water driven RPnTP hydrolase resulting in the release of a hydrogen ion, a pyrophosphate and a alpha-Dribose-1-methylphosphonate 5-phosphate. The latter compound is then involved with a carbon-phosphorous lyase resulting in the release of a methane and a 5-phospho-alpha-D-ribose 1,2-cyclic phosphate. This compound in turn gets degraded by a water driven 5-phospho-alpha-D-ribosyl 1,2-cyclic phosphate phosphodiesterase resulting in the release of a hydrogen ion and a alpha-D-ribose 1,5-biphosphate.

## References
PMID 2155230, PMID 1840580, PMID 7610040, PMID 21341651